Lipopolysaccharide biosynthesis in Chlamydia pneumoniae J138
Subsystem of 138677.3 (emmamglass/Bacterial_Pathogens_GENRE_Database), a genome-scale metabolic model of Chlamydia pneumoniae J138. It holds 11 reactions and 12 genes.
The model file names no subsystems; reactions are grouped by the subsystem or pathway that their identifiers have in BiGG, VMH, KEGG or MetaCyc, so a group may be only a fragment of its pathway.
Identifiers like cpn:CPn0235 are KEGG genes, often of other species, which seem to stand in for this genome's matching genes.

- KDO + CTP → CMP-KDO + PPi + H+ in the cytosol. CTP:3-deoxy-D-manno-octulosonate cytidylyltransferase (EC 2.7.7.38), encoded by cpn:CPn0235.
- KDO-lipid IV(A) + CMP-KDO ⇌ kdo2-lipid iva + CMP + H+ in the cytosol. Cmp-3-Deoxy-D-Manno-Oct-2-Ulosonate:(Kdo)-Lipid Iva 3-Deoxy-D-Manno-Oct-2-Ulosonate Transferase (EC 2.4.99.13), encoded by cpa:CP_0617.
- kdo2-lipid iva + Dodecanoyl-ACP ⇌ Lauroyl-KDO2-lipid IV(A) + ACP in the cytosol. LAUROYLACYLTRAN-RXN (EC 2.3.1.-, 2.3.1.241), encoded by cpj:htrB_2 or cpj:htrB_1.
- kdo2-lipid a + ACP ⇌ Lauroyl-KDO2-lipid IV(A) + Myristoyl-ACP in the cytosol. Endotoxin Synthesis (myristoyl transferase) (EC 2.3.1.-), encoded by btrh:F543_17070.
- UDP-N-acetylglucosamine + H+ + HMA ⇌ UDP-3-O-(beta-hydroxymyristoyl)-N-acetylglucosamine + ACP in the cytosol. (R)-3-Hydroxytetradecanoly-[Acyl-Carrier-Protein]:Udp-N-Acetyl-Glucosamine 3-O-(3-Hydroxytetradecanoyl)Transferase (EC 2.3.1.129), encoded by cpn:CPn0650.
- UDP-3-O-(beta-hydroxymyristoyl)-N-acetylglucosamine + H2O ⇌ UDP-3-O-(beta-hydroxymyristoyl)-D-glucosamine + Acetate in the cytosol. LpxC deacetylase (EC 3.5.1.108), encoded by cpn:CPn0652.
- UDP-2,3-bis(3-hydroxytetradecanoyl)glucosamine + ACP ⇌ UDP-3-O-(beta-hydroxymyristoyl)-D-glucosamine + HMA in the cytosol. (3R)-3-Hydroxymyristoyl-[Acyl-Carrier Protein]:Udp-3-O-[(3R)-3-Hydroxymyristoyl]-Alpha-D-Glucosamine N-Acetyltransferase (EC 2.3.1.191), encoded by cpn:CPn0302.
- Lipid IV(A) + CMP-KDO ⇌ KDO-lipid IV(A) + CMP + H+ in the cytosol. Cmp-3-Deoxy-D-Manno-Oct-2-Ulosonate:Lipid Iva 3-Deoxy-D-Manno-Oct-2-Ulosonate Transferase (EC 2.4.99.12), encoded by cpa:CP_0617.
- UDP-2,3-bis(3-hydroxytetradecanoyl)glucosamine + Lipid X ⇌ Lipid A disaccharide + UDP in the cytosol. Udp-2,3-Bis(3-Hydroxytetradecanoyl)Glucosamine:2,3-Bis-(3-Hydroxytetradecanoyl)-Alpha-D-Glucosaminyl-1-Phosphate 2,3-Bis(3-Hydroxytetradecanoyl)-Glucosaminyltransferase (EC 2.4.1.182), encoded by cpn:CPn0965 or bacc:BRDCF_p905.
- ATP + Lipid A disaccharide ⇌ ADP + H+ + Lipid IV(A) in the cytosol. Lipid-A 4'-Kinase (EC 2.7.1.130), encoded by cpn:CPn0529.
- H2O + Phosphoenolpyruvate + D-Arabinose5-phosphate → 3-Deoxy-D-manno-octulosonate8-phosphate + Phosphate in the cytosol. 2-Dehydro-3-deoxy-D-octonate-8-phosphate (EC 2.5.1.55, 4.1.2.16), encoded by cpj:kdsA.

Genes: cpn:CPn0235, cpj:htrB_2, cpj:htrB_1, cpn:CPn0652, cpn:CPn0650, cpn:CPn0965, bacc:BRDCF_p905, cpa:CP_0617, btrh:F543_17070, cpn:CPn0302, cpj:kdsA, cpn:CPn0529